One subsystem of Fischerella-sp-NIES-3754 (paromita98/RECONSTRUCTION-OF-GENOME-SCALE-METABOLIC-MODEL), a genome-scale metabolic model of an organism or community that the file does not name: 5 reactions and 3 genes.

1. L-Aspartic acid:oxygen oxidoreductase (deaminating), EC 1.4.3.16
   H2O + O2 + L-Aspartate => H2O2 + NH3 + Oxaloacetate  (cytosol)
   Genes: NZ_AP017305_1_168505_170115 or NZ_AP017305_1_199054_200775

2. L-aspartate:oxygen oxidoreductase, EC 1.4.3.16
   O2 + L-Aspartate => H+ + H2O2 + Iminoaspartate  (cytosol)
   Genes: NZ_AP017305_1_168505_170115 or NZ_AP017305_1_199054_200775

3. glycerone phosphate:iminosuccinate alkyltransferase (cyclizing), EC 2.5.1.72
   Iminoaspartate + Glycerone-phosphate => 2 H2O + Phosphate + Quinolinate  (cytosol)
   Genes: NZ_AP017305_1_2406013_2406981

4. Nicotinate-nucleotide:pyrophosphate phosphoribosyltransferase (carboxylating), EC 2.4.2.19
   H+ + PRPP + Quinolinate => PPi + CO2 + Nicotinate ribonucleotide  (cytosol)

5. L-aspartate : fumarate oxidoreductase (deaminating), EC 1.4.3.16
   L-Aspartate + Fumarate => H+ + Succinate + Iminoaspartate  (cytosol)
   Genes: NZ_AP017305_1_168505_170115 or NZ_AP017305_1_199054_200775

Genes: NZ_AP017305_1_168505_170115, NZ_AP017305_1_199054_200775, NZ_AP017305_1_2406013_2406981

Subsystem: nicotine biosynthesis